Valine, leucine and isoleucine biosynthesis in an organism or community that the file does not name
Subsystem of bin22.mdl (vicru93/Community-scale-metabolic-modelling-in-AD), a genome-scale metabolic model of an organism or community that the file does not name. It holds 11 reactions and 20 genes.
The model file names no subsystems; reactions are grouped by the subsystem or pathway that their identifiers have in BiGG, VMH, KEGG or MetaCyc, so a group may be only a fragment of its pathway.

- 2-Aceto-2-hydroxybutanoate <-> (R)-3-Hydroxy-3-methyl-2-oxopentanoate in the cytosol. (S)-2-Aceto-2-hydroxybutanoate:NADP+ oxidoreductase (isomerizing) (EC 1.1.1.86, 5.4.99.3), encoded by bin22.fa_assembly.RAST.CDS.1009 or (bin22.fa_assembly.RAST.CDS.1009_mRNA and bin22.fa_assembly.RAST.CDS.1009).
- NADP + 2,3-Dihydroxy-3-methylvalerate <-> NADPH + H+ + (R)-3-Hydroxy-3-methyl-2-oxopentanoate in the cytosol. (R)-2,3-Dihydroxy-3-methylpentanoate:NADP+ oxidoreductase (isomerizing) (EC 1.1.1.86), encoded by bin22.fa_assembly.RAST.CDS.1009 or (bin22.fa_assembly.RAST.CDS.1009_mRNA and bin22.fa_assembly.RAST.CDS.1009).
- 3-Isopropylmalate <-> H2O + 2-Isopropylmaleate in the cytosol. 3-Isopropylmalate hydro-lyase (EC 4.2.1.33), encoded by bin22.fa_assembly.RAST.CDS.338_mRNA and bin22.fa_assembly.RAST.CDS.339 and bin22.fa_assembly.RAST.CDS.340 and bin22.fa_assembly.RAST.CDS.340_mRNA and bin22.fa_assembly.RAST.CDS.807 and bin22.fa_assembly.RAST.CDS.338 and bin22.fa_assembly.RAST.CDS.807_mRNA and bin22.fa_assembly.RAST.CDS.339_mRNA.
- 2-Isopropylmalate <-> H2O + 2-Isopropylmaleate in the cytosol. 2-Isopropylmalate hydro-lyase (EC 4.2.1.33), encoded by (bin22.fa_assembly.RAST.CDS.339_mRNA and bin22.fa_assembly.RAST.CDS.339) or (bin22.fa_assembly.RAST.CDS.338_mRNA and bin22.fa_assembly.RAST.CDS.340_mRNA and bin22.fa_assembly.RAST.CDS.340 and bin22.fa_assembly.RAST.CDS.807 and bin22.fa_assembly.RAST.CDS.338 and bin22.fa_assembly.RAST.CDS.807_mRNA).
- NAD + 3-Isopropylmalate <-> NADH + H+ + 2-isopropyl-3-oxosuccinate in the cytosol. 3-Isopropylmalate:NAD+ oxidoreductase (EC 1.1.1.85), encoded by bin22.fa_assembly.RAST.CDS.809 and bin22.fa_assembly.RAST.CDS.809_mRNA.
- H+ + 2-isopropyl-3-oxosuccinate -> CO2 + 4MOP in the cytosol. 2-Oxo-4-methyl-3-carboxypentanoate decarboxylation, no gene assigned.
- 2,3-Dihydroxy-3-methylvalerate -> H2O + 3MOP in the cytosol. (R)-2,3-Dihydroxy-3-methylpentanoate hydro-lyase (EC 4.2.1.9), encoded by bin22.fa_assembly.RAST.CDS.1001 and bin22.fa_assembly.RAST.CDS.2174_mRNA and bin22.fa_assembly.RAST.CDS.2175 and bin22.fa_assembly.RAST.CDS.1623_mRNA and bin22.fa_assembly.RAST.CDS.1001_mRNA and bin22.fa_assembly.RAST.CDS.2175_mRNA and bin22.fa_assembly.RAST.CDS.1623 and bin22.fa_assembly.RAST.CDS.2174.
- NADH + CO2 + 2-Oxobutyrate <-> NAD + D-erythro-3-Methylmalate in the cytosol. (2R,3S)-3-methylmalate:NAD+ oxidoreductase (EC 1.1.1.85), encoded by bin22.fa_assembly.RAST.CDS.809 and bin22.fa_assembly.RAST.CDS.809_mRNA.
- NADP + 2,3-Dihydroxy-isovalerate <-> NADPH + H+ + 2-Oxo-3-hydroxyisovalerate in the cytosol. (R)-2,3-Dihydroxy-3-methylbutanoate:NADP+ oxidoreductase (isomerizing) (EC 1.1.1.86), encoded by bin22.fa_assembly.RAST.CDS.1009 or (bin22.fa_assembly.RAST.CDS.1009_mRNA and bin22.fa_assembly.RAST.CDS.1009).
- (2R)-2,3-dihydroxy-3-methylbutanoate -> H2O + 3-Methyl-2-oxobutanoate in the cytosol. (R)-2,3-Dihydroxy-3-methylbutanoate hydro-lyase (EC 4.2.1.9), encoded by bin22.fa_assembly.RAST.CDS.1001 and bin22.fa_assembly.RAST.CDS.2174_mRNA and bin22.fa_assembly.RAST.CDS.2175 and bin22.fa_assembly.RAST.CDS.1623_mRNA and bin22.fa_assembly.RAST.CDS.1001_mRNA and bin22.fa_assembly.RAST.CDS.2175_mRNA and bin22.fa_assembly.RAST.CDS.1623 and bin22.fa_assembly.RAST.CDS.2174.
- H2O + Acetyl-CoA + 3-Methyl-2-oxobutanoate -> CoA + H+ + 2-Isopropylmalate in the cytosol. acetyl-CoA:3-methyl-2-oxobutanoate C-acetyltransferase (thioester-hydrolysing, carboxymethyl-forming) (EC 4.1.3.12, 2.3.3.13), no gene assigned.